Lactobacillus reuteri strain 480_44 (Tjmoutinho/Lactobacillus): Glutathione metabolism
Organism: Limosilactobacillus reuteri
4 reactions and 5 genes.
The model file names no subsystems; reactions are grouped by the subsystem or pathway that their identifiers have in BiGG, VMH, KEGG or MetaCyc, so a group may be only a fragment of its pathway.

1. L-cysteinylglycine dipeptidase (rxn00650_c), EC 3.4.11.1, 3.4.11.2, 3.4.11.23
   H2O + Cys-Gly ⇌ Glycine + L-Cysteine  (cytosol)
   Genes: 1598_._259_._peg_._1233 or 1598_._259_._peg_._2214

2. L-Glutamate:L-cysteine gamma-ligase (ADP-forming) (rxn00646_c), EC 6.3.2.2
   ATP + L-Glutamate + L-Cysteine → ADP + Phosphate + H+ + gamma-Glutamylcysteine  (cytosol)
   Genes: 1598_._259_._peg_._1223 or 1598_._259_._peg_._821

3. glutathione gamma-glutamylaminopeptidase (rxn00350_c), EC 2.3.2.2, 3.4.19.13
   L-Glutamate + Cys-Gly → H2O + GSH  (cytosol)

4. Thiosulfate:thiol sulfurtransferase (rxn06060_c), EC 2.8.1.3
   2 GSH + H2S2O3 ⇌ H+ + Sulfite + Oxidized glutathione + H2S  (cytosol)
   Genes: 1598_._259_._peg_._781